One subsystem of Path2Models BMID000000141134, a genome-scale metabolic model of Clostridium cellulovorans (strain ATCC 35296 / DSM 3052 / OCM 3 / 743B): 18 reactions and 32 genes.
The model assigns no subsystems; reactions are grouped by the KEGG pathway of their KEGG reaction, so a group may be only a fragment of its pathway. Arrows are two-way because the pipeline did not curate directions.

- H(+) + crotonoyl-CoA(4-) + FADH2 ⇌ H(+) + butanoyl-CoA + FAD in the intracellular. Butanoyl-CoA:oxygen 2-oxidoreductase (EC 1.3.3.6, 1.3.8.1, 1.3.8.7, 1.3.99.-, 1.3.99.2, 1.3.99.3), encoded by Clocel_2975. KEGG R01175.
- H(+) + NADH(2-) + crotonoyl-CoA(4-) ⇌ butanoyl-CoA + NAD(+) in the intracellular. Butanoyl-CoA:(acceptor) 2,3-oxidoreductase (EC 1.3.1.44, 1.3.8.1, 1.3.99.2), encoded by Clocel_2975. KEGG R01171.
- CoA + butanoyl phosphate(2-) ⇌ butanoyl-CoA + phosphate in the intracellular. butanoyl-CoA:phosphate butanoyltransferase (EC 2.3.1.19), encoded by Clocel_3675 or MetaCyc_GIXD_3762_MONOMER. KEGG R01174.
- H(+) + NADH(2-) + butanoyl-CoA ⇌ butanal + CoA + NAD(+) in the intracellular. butanal:NAD+ oxidoreductase (CoA-acylating) (EC 1.2.1.10, 1.2.1.57), encoded by Clocel_2402. KEGG R01172.
- H(+) + NADH(2-) + butanal ⇌ butan-1-ol + NAD(+) in the intracellular. R03544 (EC 1.1.1.-), encoded by Clocel_1140 or MetaCyc_GIXD_2468_MONOMER. KEGG R03544.
- H(+) + butanal + NADPH ⇌ butan-1-ol + NADP(+) in the intracellular. R03545 (EC 1.1.1.-), encoded by Clocel_1140 or MetaCyc_GIXD_3923_MONOMER. KEGG R03545.
- H(+) + acetoacetyl-CoA(4-) + NADPH ⇌ (S)-3-hydroxybutanoyl-CoA(4-) + NADP(+) in the intracellular. (S)-3-Hydroxybutanoyl-CoA:NADP+ oxidoreductase (EC 1.1.1.157, 1.1.1.35), encoded by Clocel_2629 or Clocel_2972. KEGG R01976.
- H2O + crotonoyl-CoA(4-) ⇌ (S)-3-hydroxybutanoyl-CoA(4-) in the intracellular. (S)-3-Hydroxybutanoyl-CoA hydro-lyase (EC 4.2.1.-, 4.2.1.116, 4.2.1.17, 4.2.1.55), encoded by Clocel_2976 or MetaCyc_GIXD_3058_MONOMER. KEGG R03026.
- H(+) + NADH(2-) + acetoacetyl-CoA(4-) ⇌ (S)-3-hydroxybutanoyl-CoA(4-) + NAD(+) in the intracellular. (S)-3-Hydroxybutanoyl-CoA:NAD+ oxidoreductase (EC 1.1.1.157, 1.1.1.211, 1.1.1.35), encoded by Clocel_2629 or Clocel_2972. KEGG R01975.
- H(+) + butanoyl-CoA + NADPH ⇌ butanal + CoA + NADP(+) in the intracellular. butanal:NADP+ oxidoreductase (CoA-acylating) (EC 1.2.1.10, 1.2.1.57), encoded by MetaCyc_GIXD_2468_MONOMER. KEGG R01173.
- acetyl-CoA(4-) + butyrate ⇌ butanoyl-CoA + acetate in the intracellular. Butanoyl-CoA:acetate CoA-transferase (EC 2.8.3.8), no gene assigned. KEGG R01179.
- CoA + acetoacetyl-CoA(4-) ⇌ 2 acetyl-CoA(4-) in the intracellular. Acetyl-CoA:acetyl-CoA C-acetyltransferase (EC 2.3.1.16, 2.3.1.9), encoded by Clocel_0192 or Clocel_3058. KEGG R00238.
- CoA + pyruvate ⇌ acetyl-CoA(4-) + formate in the intracellular. Acetyl-CoA:formate C-acetyltransferase (EC 1.97.1.4, 2.3.1.54), encoded by Clocel_1176 or Clocel_1811 or MetaCyc_GIXD_1214_MONOMER or MetaCyc_GIXD_1871_MONOMER. KEGG R00212.
- H(+) + CO(2) + reduced ferredoxin + acetyl-CoA(4-) ⇌ CoA + oxidized ferredoxin + pyruvate in the intracellular. pyruvate:ferredoxin 2-oxidoreductase (CoA-acetylating) (EC 1.2.7.-, 1.2.7.1), encoded by Clocel_1684 or Clocel_2840 or Clocel_1176 or Clocel_1811 or MetaCyc_GIXD_1744_MONOMER or MetaCyc_GIXD_2921_MONOMER. KEGG R01196.
- H(+) + 2 pyruvate ⇌ CO(2) + 2-acetyllactate in the intracellular. pyruvate:pyruvate acetaldehydetransferase (decarboxylating) (EC 2.2.1.6, 4.1.3.18), encoded by Clocel_1320 or Clocel_1324 or Clocel_4174 or MetaCyc_GIXD_1358_MONOMER or MetaCyc_GIXD_1362_MONOMER or MetaCyc_GIXD_4279_MONOMER or MetaCyc_GIXD_4280_MONOMER. KEGG R00006, R00226.
- H(+) + 2-acetyllactate ⇌ CO(2) + (R)-acetoin in the intracellular. 2-Acetolactate carboxy-lyase (EC 4.1.1.5), encoded by Clocel_0907 or MetaCyc_GIXD_945_MONOMER. KEGG R02947, R02948.
- H2O + crotonoyl-CoA(4-) ⇌ (R)-3-hydroxybutanoyl-CoA(4-) in the intracellular. (3R)-3-Hydroxybutanoyl-CoA hydro-lyase (EC 1.1.1.36, 4.2.1.55), encoded by Clocel_2976. KEGG R03027.
- ATP + butyrate ⇌ butanoyl phosphate(2-) + ADP in the intracellular. ATP:butanoate 1-phosphotransferase (EC 2.7.2.7), encoded by Clocel_3674 or MetaCyc_GIXD_3761_MONOMER. KEGG R01688.

Genes: Clocel_2975, Clocel_0192, Clocel_3058, Clocel_1320, Clocel_1324, Clocel_4174, MetaCyc_GIXD_1358_MONOMER, MetaCyc_GIXD_1362_MONOMER, MetaCyc_GIXD_4279_MONOMER, MetaCyc_GIXD_4280_MONOMER, Clocel_2629, Clocel_2972, Clocel_1176, Clocel_1811, MetaCyc_GIXD_1214_MONOMER, MetaCyc_GIXD_1871_MONOMER, Clocel_2976, Clocel_3675, MetaCyc_GIXD_3762_MONOMER, Clocel_2402, Clocel_1140, MetaCyc_GIXD_2468_MONOMER, MetaCyc_GIXD_3923_MONOMER, Clocel_3674, MetaCyc_GIXD_3761_MONOMER, Clocel_0907, MetaCyc_GIXD_945_MONOMER, MetaCyc_GIXD_3058_MONOMER, Clocel_1684, Clocel_2840, MetaCyc_GIXD_1744_MONOMER, MetaCyc_GIXD_2921_MONOMER

Subsystem: Butanoate metabolism